Path2Models BMID000000141915: One carbon pool by folate
Organism: Lactobacillus plantarum (strain JDM1)
26 reactions and 21 genes.
The model assigns no subsystems; reactions are grouped by the KEGG pathway of their KEGG reaction, so a group may be only a fragment of its pathway. Arrows are two-way because the pipeline did not curate directions.

1. 5,10-Methylenetetrahydrofolate:dUMP C-methyltransferase, EC 2.1.1.45
   (6R)-5,10-methylenetetrahydrofolate + dUMP ⇌ dTMP + dihydrofolate(2-)  (intracellular)
   Genes: JDM1_1572 or MetaCyc_GHFY_1612_MONOMER

2. 5,6,7,8-tetrahydrofolate:NAD+ oxidoreductase, EC 1.5.1.3
   H(+) + NADH(2-) + dihydrofolate(2-) ⇌ (6S)-5,6,7,8-tetrahydrofolate + NAD(+)  (intracellular)
   Genes: JDM1_1571

3. dihydrofolate:NAD+ oxidoreductase, EC 1.5.1.3
   H(+) + NADH(2-) + folate ⇌ dihydrofolate(2-) + NAD(+)  (intracellular)
   Genes: JDM1_1571

4. 5,6,7,8-tetrahydrofolate:NADP+ oxidoreductase, EC 1.5.1.3
   H(+) + dihydrofolate(2-) + NADPH ⇌ NADP(+) + (6S)-5,6,7,8-tetrahydrofolate  (intracellular)
   Genes: JDM1_1571 or MetaCyc_GHFY_1611_MONOMER

5. dihydrofolate:NADP+ oxidoreductase, EC 1.5.1.3
   H(+) + NADPH + folate ⇌ dihydrofolate(2-) + NADP(+)  (intracellular)
   Genes: JDM1_1571

6. 5,10-methylenetetrahydrofolate:NADP+ oxidoreductase, EC 1.5.1.5
   (6R)-5,10-methylenetetrahydrofolate + NADP(+) ⇌ (6R)-5,10-methenyltetrahydrofolate + NADPH  (intracellular)
   Genes: JDM1_1340 or MetaCyc_GHFY_1380_MONOMER

7. R04326, EC 2.1.2.2
   H2O + N(1)-(5-phospho-D-ribosyl)glycinamide(1-) + (6R)-5,10-methenyltetrahydrofolate ⇌ 2 H(+) + N(2)-formyl-N(1)-(5-phospho-D-ribosyl)glycinamide(2-) + (6S)-5,6,7,8-tetrahydrofolate  (intracellular)
   Genes: JDM1_2180

8. 10-Formyltetrahydrofolate:5'-phosphoribosylglycinamide formyltransferase, EC 2.1.2.2
   H(+) + N(2)-formyl-N(1)-(5-phospho-D-ribosyl)glycinamide(2-) + (6S)-5,6,7,8-tetrahydrofolate ⇌ 10-formyltetrahydrofolate(2-) + N(1)-(5-phospho-D-ribosyl)glycinamide(1-)  (intracellular)
   Genes: JDM1_2180 or JDM1_1495 or JDM1_2179 or MetaCyc_GHFY_2250_MONOMER

9. 10-Formyltetrahydrofolate:5'-phosphoribosyl-5-amino-4-imidazolecarboxamide formyltransferase, EC 2.1.2.3
   10-formyltetrahydrofolate(2-) + 5-amino-1-(5-phospho-D-ribosyl)imidazole-4-carboxamide(2-) ⇌ 5-formamido-1-(5-phospho-D-ribosyl)imidazole-4-carboxamide(2-) + (6S)-5,6,7,8-tetrahydrofolate  (intracellular)
   Genes: JDM1_2179 or JDM1_1495 or JDM1_2180 or MetaCyc_GHFY_2249_MONOMER

10. 5,10-Methylenetetrahydrofolate:glycine hydroxymethyltransferase, EC 2.1.2.1
   (6R)-5,10-methylenetetrahydrofolate + H2O + glycine ⇌ L-serine + (6S)-5,6,7,8-tetrahydrofolate  (intracellular)
   Genes: JDM1_1985 or MetaCyc_GHFY_2053_MONOMER

11. 10-Formyltetrahydrofolate:L-methionyl-tRNA N-formyltransferase, EC 2.1.2.9
   (6S)-5,6,7,8-tetrahydrofolate + N-formylmethionyl-tRNA(fMet) ⇌ 10-formyltetrahydrofolate(2-) + Met-tRNA(Met)  (intracellular)
   Genes: JDM1_1356

12. 5,10-Methenyltetrahydrofolate 5-hydrolase (decyclizing), EC 3.5.4.9, 6.3.4.3
   H2O + (6R)-5,10-methenyltetrahydrofolate ⇌ H(+) + 10-formyltetrahydrofolate(2-)  (intracellular)
   Genes: JDM1_1340 or MetaCyc_GHFY_1380_MONOMER or MetaCyc_GHFY_1535_MONOMER

13. Formate:tetrahydrofolate ligase (ADP-forming), EC 3.5.4.9, 6.3.4.3
   ATP + formate + (6S)-5,6,7,8-tetrahydrofolate ⇌ 10-formyltetrahydrofolate(2-) + ADP + phosphate  (intracellular)
   Genes: JDM1_1495 or JDM1_2179 or JDM1_2180 or MetaCyc_GHFY_1535_MONOMER

14. 10-Formyltetrahydrofolate amidohydrolase, EC 3.5.1.10
   H2O + 10-formyltetrahydrofolate(2-) ⇌ H(+) + formate + (6S)-5,6,7,8-tetrahydrofolate  (intracellular)

15. 5,6,7,8-tetrahydrofolate:NAD+ oxidoreductase, EC 1.5.1.3
   2 H(+) + 2 NADH(2-) + folate ⇌ (6S)-5,6,7,8-tetrahydrofolate + 2 NAD(+)  (intracellular)
   Genes: JDM1_1571

16. 5,10-methylenetetrahydrofolate:NAD+ oxidoreductase, EC 1.5.1.15, 1.5.1.5
   (6R)-5,10-methylenetetrahydrofolate + NAD(+) ⇌ NADH(2-) + (6R)-5,10-methenyltetrahydrofolate  (intracellular)
   Genes: JDM1_1340 or MetaCyc_GHFY_1380_MONOMER

17. 5-Formyltetrahydrofolate cyclo-ligase (ADP-forming), EC 6.3.3.2
   H(+) + ATP + 5-Formyltetrahydrofolate ⇌ H(+) + (6R)-5,10-methenyltetrahydrofolate + ADP + phosphate  (intracellular)
   Genes: JDM1_1315

18. 5-Formiminotetrahydrofolate ammonia-lyase (cyclizing), EC 4.3.1.4
   2 H(+) + 5-formimidoyltetrahydrofolate(2-) ⇌ NH4(+) + (6R)-5,10-methenyltetrahydrofolate  (intracellular)

19. S-aminomethyldihydrolipoylprotein:(6S)-tetrahydrofolate aminomethyltransferase (ammonia-forming), EC 2.1.2.10
   NH4(+) + dihydrolipoylprotein + (6R)-5,10-methylenetetrahydrofolate ⇌ (6S)-5,6,7,8-tetrahydrofolate + S(8)-aminomethyldihydrolipoylprotein  (intracellular)
   Genes: JDM1_1985

20. 5,6,7,8-tetrahydrofolate:NADP+ oxidoreductase, EC 1.5.1.3
   2 H(+) + 2 NADPH + folate ⇌ 2 NADP(+) + (6S)-5,6,7,8-tetrahydrofolate  (intracellular)
   Genes: JDM1_1571

21. 5-Methyltetrahydrofolate:L-homocysteine S-methyltransferase, EC 2.1.1.13, 2.1.1.14
   L-methionine zwitterion + (6S)-5,6,7,8-tetrahydrofolate ⇌ homocysteine zwitterion + 5-methyltetrahydrofolate(2-)  (intracellular)
   Genes: JDM1_1098 or JDM1_1153 or JDM1_1154

22. 5-methyltetrahydrofolate:ferredoxin oxidoreductase, EC 1.5.7.1
   2 H(+) + 2 reduced ferredoxin + (6R)-5,10-methylenetetrahydrofolate ⇌ 2 oxidized ferredoxin + 5-methyltetrahydrofolate(2-)  (intracellular)
   Genes: MetaCyc_GHFY_1190_MONOMER

23. 5-methyltetrahydrofolate:NAD+ oxidoreductase, EC 1.5.1.20
   H(+) + NADH(2-) + (6R)-5,10-methylenetetrahydrofolate ⇌ 5-methyltetrahydrofolate(2-) + NAD(+)  (intracellular)
   Genes: MetaCyc_GHFY_1190_MONOMER

24. Trimethylsulfonium:tetrahydrofolate N-methyltransferase, EC 2.1.1.19
   H(+) + 5-methyltetrahydrofolate(2-) + dimethyl sulfide ⇌ trimethylsulfonium + (6S)-5,6,7,8-tetrahydrofolate  (intracellular)

25. 5,10-Methylenetetrahydrofolate:D-alanine 2-hydroxymethyltransferase, EC 2.1.2.7
   D-alanine zwitterion + (6R)-5,10-methylenetetrahydrofolate + H2O ⇌ 2-methylserine zwitterion + (6S)-5,6,7,8-tetrahydrofolate  (intracellular)
   Genes: JDM1_1985

26. 5-Formiminotetrahydrofolate:glycine N-formiminotransferase, EC 2.1.2.4
   glycine + 5-formimidoyltetrahydrofolate(2-) ⇌ N-formimidoylglycine zwitterion + (6S)-5,6,7,8-tetrahydrofolate  (intracellular)
   Genes: MetaCyc_GHFY_636_MONOMER